Phenylalanine, tyrosine and tryptophan biosynthesis in Streptococcus sp. HSISS2
Subsystem of 1316411.3 (emmamglass/Bacterial_Pathogens_GENRE_Database), a genome-scale metabolic model of Streptococcus sp. HSISS2. It holds 19 reactions and 36 genes.
The model file names no subsystems; reactions are grouped by the subsystem or pathway that their identifiers have in BiGG, VMH, KEGG or MetaCyc, so a group may be only a fragment of its pathway.
The model names genes by KEGG entries, such as seqi:A6J79_06175. These are probably homologs, not this organism's own genes.

- Shikimate + NADP <=> 3-Dehydroshikimate + NADPH + H+ in the cytosol. Shikimate 5-Dehydrogenase (EC 1.1.1.25, 1.1.1.282), encoded by seqi:A6J79_06175 or ssr:SALIVB_1429 or cap:CLDAP_13020.
- 5-Dehydroquinate <=> H2O + 3-Dehydroshikimate in the cytosol. 3-DEHYDROQUINATE-DEHYDRATASE-RXN (EC 4.2.1.10), encoded by seqi:A6J79_06170.
- Pretyrosine + H+ => L-Phenylalanine + H2O + CO2 in the cytosol. L-Arogenate hydro-lyase (decarboxylating) (EC 4.2.1.51, 4.2.1.91), encoded by bbay:A4V04_08065 or mhad:B586_04145 or fva:FV113G1_16900 or yro:CH64_3411 or vsa:VSAL_I1534 or apm:HIMB5_00007260 or ftn:FTN_0191 or dho:Dia5BBH33_14200 or ssr:SALIVB_1420 or yre:HEC60_22485 or pfac:PFJ30894_02033 or anx:ACH33_05130.
- Oxaloacetate + Pretyrosine <=> L-Aspartate + Prephenate in the cytosol. L-arogenate:2-oxoglutarate aminotransferase (EC 2.6.1.57, 2.6.1.78), encoded by mdv:C5Q96_00430.
- Prephenate + H+ => Phenylpyruvate + H2O + CO2 in the cytosol. Prephenate Dehydratase (EC 4.2.1.51, 4.2.1.91), encoded by bbay:A4V04_08065 or mhad:B586_04145 or fva:FV113G1_16900 or yro:CH64_3411 or vsa:VSAL_I1534 or apm:HIMB5_00007260 or ftn:FTN_0191 or dho:Dia5BBH33_14200 or ssr:SALIVB_1420 or yre:HEC60_22485 or pfac:PFJ30894_02033 or anx:ACH33_05130.
- NAD + Prephenate => NADH + CO2 + p-hydroxyphenylpyruvate in the cytosol. Prephenate Dehydrogenase (EC 1.3.1.12), encoded by ssah:HSISS4_00559.
- H2O + Phosphoenolpyruvate + D-Erythrose4-phosphate => DAHP + Phosphate in the cytosol. Dahpsyn-Rxn.N (EC 2.5.1.54, 4.1.2.15), encoded by stf:Ssal_00294 or stf:Ssal_00295.
- DAHP => 5-Dehydroquinate + Phosphate in the cytosol. 3-Dehydroquinate-Synthase-Rxn.D (EC 4.2.3.4), encoded by stj:SALIVA_0651.
- ATP + Shikimate <=> ADP + H+ + 3-phosphoshikimate in the cytosol. ATP:shikimate 3-phosphotransferase (EC 2.7.1.71), encoded by stj:SALIVA_0657.
- Phosphoenolpyruvate + 3-phosphoshikimate => 5-O--1-Carboxyvinyl-3-phosphoshikimate + Phosphate in the cytosol. 3-Phosphoshikimate 1-Carboxyvinyltransferase (EC 2.5.1.19), encoded by ssr:SALIVB_1422.
- 5-O--1-Carboxyvinyl-3-phosphoshikimate => Phosphate + Chorismate in the cytosol. Chorismate Synthase (EC 4.2.3.5), encoded by stc:str0641 or ssr:SALIVB_1427.
- Chorismate + L-Glutamine => Anthranilate + Pyruvate + L-Glutamate + H+ in the cytosol. ANS (EC 4.1.3.27), encoded by stu:STH8232_1833 or sen:SACE_5354 or stj:SALIVA_1651.
- Anthranilate + PRPP => N-5-phosphoribosyl-anthranilate + PPi + H+ in the cytosol. ANPRT (EC 2.4.2.18), encoded by daa:AKL17_1428 or seqi:A6J79_00610.
- N-5-phosphoribosyl-anthranilate <=> 1-(2-carboxyphenylamino)-1-deoxyribulose 5-phosphate in the cytosol. Pra Isomerase (EC 5.3.1.24), encoded by seqi:A6J79_00600.
- 1-(2-carboxyphenylamino)-1-deoxyribulose 5-phosphate + H+ => Indoleglycerol phosphate + H2O + CO2 in the cytosol. 1-(2-Carboxyphenylamino)-1-deoxy-D-ribulose-5-phosphate (EC 4.1.1.48), encoded by seqi:A6J79_00605.
- Indoleglycerol phosphate <=> indol + Glyceraldehyde3-phosphate in the cytosol. (1S,2R)-1-C-(Indol-3-Yl)Glycerol 3-Phosphate D-Glyceraldehyde-3-Phosphate-Lyase (EC 4.1.2.8, 4.2.1.20), encoded by stj:SALIVA_1645 or seqi:A6J79_00590 or ssr:SALIVB_1687.
- L-Serine + indol => L-Tryptophan + H2O in the cytosol. L-Serine hydro-lyase (adding indoleglycerol-phosphate) (EC 4.2.1.122, 4.2.1.20), encoded by stj:SALIVA_1645 or seqi:A6J79_00590 or ssr:SALIVB_1687.
- NH3 + Chorismate => H2O + Pyruvate + H+ + Anthranilate in the cytosol. Chorismate Pyruvate-Lyase (Amino-Accepting; Anthranilate-Forming) (EC 4.1.3.27), encoded by stu:STH8232_1833 or sen:SACE_5354 or stj:SALIVA_1651.
- Chorismate => Prephenate in the cytosol. Chorismate Mutase (EC 5.4.99.5), encoded by ssr:SALIVB_1178.